Galactoglycerolipid metabolism in an organism or community that the file does not name (part 4 of 4)
Subsystem of iMK_draft05 (jdtibochab/sensitivityAnalysis), a genome-scale metabolic model of an organism or community that the file does not name. It holds 276 reactions and 27 genes.
The model file names no subsystems; reactions are grouped by the subsystem or pathway that their identifiers have in BiGG, VMH, KEGG or MetaCyc, so a group may be only a fragment of its pathway.

207. Galactolipid galactosyltransferase(20:5(5Z,8Z,11Z,14Z,17Z)/16:3(6Z,9Z,12Z)) (GGGT_EPA_HDTE_15_h)
   1,2-Diacyl-3-O-galactosyl-sn-glycerol(18:1(9Z)/16:3(6Z,9Z,12Z)) + 1,2-Diacyl-3-O-galactosyl-sn-glycerol(20:5(5Z,8Z,11Z,14Z,17Z)/16:3(6Z,9Z,12Z)) -> 1,2-Diacyl-sn-glycerol(18:1(9Z)/16:3(6Z,9Z,12Z)) + Digalactosyl-diacylglycerol(20:5(5Z,8Z,11Z,14Z,17Z)/16:3(6Z,9Z,12Z))  (chloroplast)
   Genes: CylT001094-RA or CylT022892-RA
   Note: Reaction included by getModelFromHomology

208. Galactolipid galactosyltransferase(20:5(5Z,8Z,11Z,14Z,17Z)/16:3(6Z,9Z,12Z)) (GGGT_EPA_HDTE_16_h)
   2 1,2-Diacyl-3-O-galactosyl-sn-glycerol(20:5(5Z,8Z,11Z,14Z,17Z)/16:3(6Z,9Z,12Z)) -> 1,2-Diacyl-sn-glycerol(20:5(5Z,8Z,11Z,14Z,17Z)/16:3(6Z,9Z,12Z)) + Digalactosyl-diacylglycerol(20:5(5Z,8Z,11Z,14Z,17Z)/16:3(6Z,9Z,12Z))  (chloroplast)
   Genes: CylT001094-RA or CylT022892-RA
   Note: Reaction included by getModelFromHomology

209. Galactolipid acylhydrolase (MGDG)(20:5(5Z,8Z,11Z,14Z,17Z)/16:3(6Z,9Z,12Z)) (MGDGH_EPA_HDTE_h)
   1,2-Diacyl-3-O-galactosyl-sn-glycerol(20:5(5Z,8Z,11Z,14Z,17Z)/16:3(6Z,9Z,12Z)) + 2 H2O -> (6Z,9Z,12Z)-hexadecatrienoate (C16:3) + Galactosylglycerol C9H18O8 + 2 H+ + Timnodonic acid C20:5, n-3  (chloroplast)
   Genes: CylT014161-RA
   Note: Reaction included by getModelFromHomology

210. UDP-galactose-dependent DGDG synthase(20:5(5Z,8Z,11Z,14Z,17Z)/16:1(9Z)) (DGDGS_EPA_HDE_h)
   1,2-Diacyl-3-O-galactosyl-sn-glycerol(20:5(5Z,8Z,11Z,14Z,17Z)/16:1(9Z)) + UDPgalactose -> Digalactosyl-diacylglycerol(20:5(5Z,8Z,11Z,14Z,17Z)/16:1(9Z)) + H+ + UDP C9H11N2O12P2  (chloroplast)
   Genes: CylT001094-RA or CylT022892-RA
   Note: Reaction included by getModelFromHomology

211. Galactolipid galactosyltransferase(16:1(9Z)/16:0) (GGGT_HDE_PALM_8_h)
   1,2-Diacyl-3-O-galactosyl-sn-glycerol(16:1(9Z)/16:0) + 1,2-Diacyl-3-O-galactosyl-sn-glycerol(20:5(5Z,8Z,11Z,14Z,17Z)/16:1(9Z)) -> 1,2-Diacyl-sn-glycerol(20:5(5Z,8Z,11Z,14Z,17Z)/16:1(9Z)) + Digalactosyl-diacylglycerol(16:1(9Z)/16:0)  (chloroplast)
   Genes: CylT001094-RA or CylT022892-RA
   Note: Reaction included by getModelFromHomology

212. Galactolipid galactosyltransferase(16:1(9Z)/16:1(9Z)) (GGGT_HDE_HDE_8_h)
   1,2-Diacyl-3-O-galactosyl-sn-glycerol(20:5(5Z,8Z,11Z,14Z,17Z)/16:1(9Z)) + 1,2-Diacyl-3-beta-D-galactosyl-sn-glycerol (n-C16 1) -> 1,2-Diacyl-sn-glycerol(20:5(5Z,8Z,11Z,14Z,17Z)/16:1(9Z)) + Digalactosyl-diacylglycerol(n-C16 1)  (chloroplast)
   Genes: CylT001094-RA or CylT022892-RA
   Note: Reaction included by getModelFromHomology

213. Galactolipid galactosyltransferase(18:1(9Z)/16:1(9Z)) (GGGT_OLE_HDE_8_h)
   1,2-Diacyl-3-O-galactosyl-sn-glycerol(20:5(5Z,8Z,11Z,14Z,17Z)/16:1(9Z)) + Monogalactosyldiacylglycerol (1-(9Z)-octadecenoyl,2-(9Z)-hexadecenoyl, 18:1(9Z)/16:1(9Z)) -> 1,2-Diacyl-sn-glycerol(20:5(5Z,8Z,11Z,14Z,17Z)/16:1(9Z)) + Digalactosyldiacylglycerol (1-(9Z)-octadecenoyl,2-(9Z)-hexadecenoyl, 18:1(9Z)/16:1(9Z))  (chloroplast)
   Genes: CylT001094-RA or CylT022892-RA
   Note: Reaction included by getModelFromHomology

214. Galactolipid galactosyltransferase(20:5(5Z,8Z,11Z,14Z,17Z)/16:1(9Z)) (GGGT_EPA_HDE_3_h)
   1,2-Diacyl-3-O-galactosyl-sn-glycerol(16:1(9Z)/16:0) + 1,2-Diacyl-3-O-galactosyl-sn-glycerol(20:5(5Z,8Z,11Z,14Z,17Z)/16:1(9Z)) -> 1,2-Diacyl-sn-glycerol(16:1(9Z)/16:0) + Digalactosyl-diacylglycerol(20:5(5Z,8Z,11Z,14Z,17Z)/16:1(9Z))  (chloroplast)
   Genes: CylT001094-RA or CylT022892-RA
   Note: Reaction included by getModelFromHomology

215. Galactolipid galactosyltransferase(20:5(5Z,8Z,11Z,14Z,17Z)/16:1(9Z)) (GGGT_EPA_HDE_4_h)
   1,2-Diacyl-3-O-galactosyl-sn-glycerol(20:5(5Z,8Z,11Z,14Z,17Z)/16:1(9Z)) + 1,2-Diacyl-3-beta-D-galactosyl-sn-glycerol (n-C16 1) -> 1,2-Diacyl-sn-glycerol (dihexadec-9-enoyl, n-C16:1) + Digalactosyl-diacylglycerol(20:5(5Z,8Z,11Z,14Z,17Z)/16:1(9Z))  (chloroplast)
   Genes: CylT001094-RA or CylT022892-RA
   Note: Reaction included by getModelFromHomology

216. Galactolipid galactosyltransferase(20:5(5Z,8Z,11Z,14Z,17Z)/16:1(9Z)) (GGGT_EPA_HDE_6_h)
   1,2-Diacyl-3-O-galactosyl-sn-glycerol(20:5(5Z,8Z,11Z,14Z,17Z)/16:1(9Z)) + Monogalactosyldiacylglycerol (1-(9Z)-octadecenoyl,2-(9Z)-hexadecenoyl, 18:1(9Z)/16:1(9Z)) -> 1,2-Diacyl-sn-glycerol (1-(9Z)-octadecenoyl,2-(9Z)-hexadecenoyl, 18:1(9Z)/16:1(9Z)) + Digalactosyl-diacylglycerol(20:5(5Z,8Z,11Z,14Z,17Z)/16:1(9Z))  (chloroplast)
   Genes: CylT001094-RA or CylT022892-RA
   Note: Reaction included by getModelFromHomology

217. Galactolipid galactosyltransferase(20:5(5Z,8Z,11Z,14Z,17Z)/16:1(9Z)) (GGGT_EPA_HDE_7_h)
   1,2-Diacyl-3-O-galactosyl-sn-glycerol(20:5(5Z,8Z,11Z,14Z,17Z)/16:0) + 1,2-Diacyl-3-O-galactosyl-sn-glycerol(20:5(5Z,8Z,11Z,14Z,17Z)/16:1(9Z)) -> 1,2-Diacyl-sn-glycerol(20:5(5Z,8Z,11Z,14Z,17Z)/16:0) + Digalactosyl-diacylglycerol(20:5(5Z,8Z,11Z,14Z,17Z)/16:1(9Z))  (chloroplast)
   Genes: CylT001094-RA or CylT022892-RA
   Note: Reaction included by getModelFromHomology

218. Galactolipid galactosyltransferase(20:5(5Z,8Z,11Z,14Z,17Z)/16:1(9Z)) (GGGT_EPA_HDE_8_h)
   2 1,2-Diacyl-3-O-galactosyl-sn-glycerol(20:5(5Z,8Z,11Z,14Z,17Z)/16:1(9Z)) -> 1,2-Diacyl-sn-glycerol(20:5(5Z,8Z,11Z,14Z,17Z)/16:1(9Z)) + Digalactosyl-diacylglycerol(20:5(5Z,8Z,11Z,14Z,17Z)/16:1(9Z))  (chloroplast)
   Genes: CylT001094-RA or CylT022892-RA
   Note: Reaction included by getModelFromHomology

219. Galactolipid galactosyltransferase(18:1(9Z)/16:3(6Z,9Z,12Z)) (GGGT_OLE_HDTE_8_h)
   1,2-Diacyl-3-O-galactosyl-sn-glycerol(18:1(9Z)/16:3(6Z,9Z,12Z)) + 1,2-Diacyl-3-O-galactosyl-sn-glycerol(20:5(5Z,8Z,11Z,14Z,17Z)/16:1(9Z)) -> 1,2-Diacyl-sn-glycerol(20:5(5Z,8Z,11Z,14Z,17Z)/16:1(9Z)) + Digalactosyl-diacylglycerol(18:1(9Z)/16:3(6Z,9Z,12Z))  (chloroplast)
   Genes: CylT001094-RA or CylT022892-RA
   Note: Reaction included by getModelFromHomology

220. Galactolipid acylhydrolase (MGDG)(20:5(5Z,8Z,11Z,14Z,17Z)/16:1(9Z)) (MGDGH_EPA_HDE_h)
   1,2-Diacyl-3-O-galactosyl-sn-glycerol(20:5(5Z,8Z,11Z,14Z,17Z)/16:1(9Z)) + 2 H2O -> Galactosylglycerol C9H18O8 + 2 H+ + Hexadecenoate (n-C16:1) + Timnodonic acid C20:5, n-3  (chloroplast)
   Genes: CylT014161-RA
   Note: Reaction included by getModelFromHomology

221. Galactolipid acylhydrolase (MGDG)(20:5(5Z,8Z,11Z,14Z,17Z)/16:0) (MGDGH_EPA_PALM_h)
   1,2-Diacyl-3-O-galactosyl-sn-glycerol(20:5(5Z,8Z,11Z,14Z,17Z)/16:0) + 2 H2O -> Galactosylglycerol C9H18O8 + 2 H+ + Hexadecanoate (n-C16:0) + Timnodonic acid C20:5, n-3  (chloroplast)
   Genes: CylT014161-RA
   Note: Reaction included by getModelFromHomology

222. Galactolipid galactosyltransferase(18:1(9Z)/16:3(6Z,9Z,12Z)) (GGGT_OLE_HDTE_15_h)
   2 1,2-Diacyl-3-O-galactosyl-sn-glycerol(18:1(9Z)/16:3(6Z,9Z,12Z)) -> 1,2-Diacyl-sn-glycerol(18:1(9Z)/16:3(6Z,9Z,12Z)) + Digalactosyl-diacylglycerol(18:1(9Z)/16:3(6Z,9Z,12Z))  (chloroplast)
   Genes: CylT001094-RA or CylT022892-RA
   Note: Reaction included by getModelFromHomology

223. Galactolipid acylhydrolase (MGDG)(18:1(9Z)/16:3(6Z,9Z,12Z)) (MGDGH_OLE_HDTE_h)
   1,2-Diacyl-3-O-galactosyl-sn-glycerol(18:1(9Z)/16:3(6Z,9Z,12Z)) + 2 H2O -> (6Z,9Z,12Z)-hexadecatrienoate (C16:3) + Galactosylglycerol C9H18O8 + 2 H+ + Octadecenoate (n-C18:1)  (chloroplast)
   Genes: CylT014161-RA
   Note: Reaction included by getModelFromHomology

224. Digalactosyldiacylglycerol synthase (18:1(9Z)/16:1(9Z)) (DGDGS1819Z1619Z)
   Monogalactosyldiacylglycerol (1-(9Z)-octadecenoyl,2-(9Z)-hexadecenoyl, 18:1(9Z)/16:1(9Z)) + UDPgalactose -> Digalactosyldiacylglycerol (1-(9Z)-octadecenoyl,2-(9Z)-hexadecenoyl, 18:1(9Z)/16:1(9Z)) + H+ + UDP C9H11N2O12P2  (chloroplast)
   Genes: CylT001094-RA or CylT022892-RA
   Note: Reaction included by getModelFromHomology

225. Galactolipid galactosyltransferase(16:1(9Z)/16:0) (GGGT_HDE_PALM_6_h)
   1,2-Diacyl-3-O-galactosyl-sn-glycerol(16:1(9Z)/16:0) + Monogalactosyldiacylglycerol (1-(9Z)-octadecenoyl,2-(9Z)-hexadecenoyl, 18:1(9Z)/16:1(9Z)) -> 1,2-Diacyl-sn-glycerol (1-(9Z)-octadecenoyl,2-(9Z)-hexadecenoyl, 18:1(9Z)/16:1(9Z)) + Digalactosyl-diacylglycerol(16:1(9Z)/16:0)  (chloroplast)
   Genes: CylT001094-RA or CylT022892-RA
   Note: Reaction included by getModelFromHomology

226. Galactolipid galactosyltransferase(18:1(9Z)/16:1(9Z)) (GGGT_OLE_HDE_3_h)
   1,2-Diacyl-3-O-galactosyl-sn-glycerol(16:1(9Z)/16:0) + Monogalactosyldiacylglycerol (1-(9Z)-octadecenoyl,2-(9Z)-hexadecenoyl, 18:1(9Z)/16:1(9Z)) -> 1,2-Diacyl-sn-glycerol(16:1(9Z)/16:0) + Digalactosyldiacylglycerol (1-(9Z)-octadecenoyl,2-(9Z)-hexadecenoyl, 18:1(9Z)/16:1(9Z))  (chloroplast)
   Genes: CylT001094-RA or CylT022892-RA
   Note: Reaction included by getModelFromHomology

227. Galactolipid galactosyltransferase(18:1(9Z)/16:1(9Z)) (GGGT_OLE_HDE_4_h)
   1,2-Diacyl-3-beta-D-galactosyl-sn-glycerol (n-C16 1) + Monogalactosyldiacylglycerol (1-(9Z)-octadecenoyl,2-(9Z)-hexadecenoyl, 18:1(9Z)/16:1(9Z)) -> 1,2-Diacyl-sn-glycerol (dihexadec-9-enoyl, n-C16:1) + Digalactosyldiacylglycerol (1-(9Z)-octadecenoyl,2-(9Z)-hexadecenoyl, 18:1(9Z)/16:1(9Z))  (chloroplast)
   Genes: CylT001094-RA or CylT022892-RA
   Note: Reaction included by getModelFromHomology

228. Galactolipid galactosyltransferase(18:1(9Z)/16:1(9Z)) (GGGT_OLE_HDE_6_h)
   2 Monogalactosyldiacylglycerol (1-(9Z)-octadecenoyl,2-(9Z)-hexadecenoyl, 18:1(9Z)/16:1(9Z)) -> 1,2-Diacyl-sn-glycerol (1-(9Z)-octadecenoyl,2-(9Z)-hexadecenoyl, 18:1(9Z)/16:1(9Z)) + Digalactosyldiacylglycerol (1-(9Z)-octadecenoyl,2-(9Z)-hexadecenoyl, 18:1(9Z)/16:1(9Z))  (chloroplast)
   Genes: CylT001094-RA or CylT022892-RA
   Note: Reaction included by getModelFromHomology

229. Galactolipid acylhydrolase (MGDG)(18:1(9Z)/16:1(9Z)) (MGDGH_OLE_HDE_h)
   2 H2O + Monogalactosyldiacylglycerol (1-(9Z)-octadecenoyl,2-(9Z)-hexadecenoyl, 18:1(9Z)/16:1(9Z)) -> Galactosylglycerol C9H18O8 + 2 H+ + Hexadecenoate (n-C16:1) + Octadecenoate (n-C18:1)  (chloroplast)
   Genes: CylT014161-RA
   Note: Reaction included by getModelFromHomology

230. Galactolipid acylhydrolase (MGDG)(16:1(9Z)/16:1(9Z)) (MGDGH_HDE_HDE_h)
   1,2-Diacyl-3-beta-D-galactosyl-sn-glycerol (n-C16 1) + 2 H2O -> Galactosylglycerol C9H18O8 + 2 H+ + 2 Hexadecenoate (n-C16:1)  (chloroplast)
   Genes: CylT014161-RA
   Note: Reaction included by getModelFromHomology

231. Galactolipid acylhydrolase (MGDG)(16:1(9Z)/16:0) (MGDGH_HDE_PALM_h)
   1,2-Diacyl-3-O-galactosyl-sn-glycerol(16:1(9Z)/16:0) + 2 H2O -> Galactosylglycerol C9H18O8 + 2 H+ + Hexadecanoate (n-C16:0) + Hexadecenoate (n-C16:1)  (chloroplast)
   Genes: CylT014161-RA
   Note: Reaction included by getModelFromHomology

232. Monogalactosyldiacylglycerol synthase(20:5(5Z,8Z,11Z,14Z,17Z)/20:5(5Z,8Z,11Z,14Z,17Z)) (MGDGS_EPA_EPA_c)
   1,2-Diacyl-sn-glycerol(20:5(5Z,8Z,11Z,14Z,17Z)/20:5(5Z,8Z,11Z,14Z,17Z)) + UDPgalactose -> 1,2-Diacyl-3-O-galactosyl-sn-glycerol(20:5(5Z,8Z,11Z,14Z,17Z)/20:5(5Z,8Z,11Z,14Z,17Z)) + H+ + UDP C9H11N2O12P2  (cytosol)
   Genes: CylT001891-RA or CylT008022-RA or CylT009158-RA or CylT029590-RA
   Note: Reaction included by getModelFromHomology

233. UDP-galactose-dependent DGDG synthase(20:5(5Z,8Z,11Z,14Z,17Z)/20:5(5Z,8Z,11Z,14Z,17Z)) (DGDGS_EPA_EPA_c)
   1,2-Diacyl-3-O-galactosyl-sn-glycerol(20:5(5Z,8Z,11Z,14Z,17Z)/20:5(5Z,8Z,11Z,14Z,17Z)) + UDPgalactose -> Digalactosyl-diacylglycerol(20:5(5Z,8Z,11Z,14Z,17Z)/20:5(5Z,8Z,11Z,14Z,17Z)) + H+ + UDP C9H11N2O12P2  (cytosol)
   Genes: CylT001094-RA or CylT022892-RA
   Note: Reaction included by getModelFromHomology

234. Digalactosyl-diacylglycerol galactohydrolase (20:5(5Z,8Z,11Z,14Z,17Z)/20:5(5Z,8Z,11Z,14Z,17Z)) (DGDGGH_EPA_EPA_c)
   Digalactosyl-diacylglycerol(20:5(5Z,8Z,11Z,14Z,17Z)/20:5(5Z,8Z,11Z,14Z,17Z)) + H2O -> 1,2-Diacyl-3-O-galactosyl-sn-glycerol(20:5(5Z,8Z,11Z,14Z,17Z)/20:5(5Z,8Z,11Z,14Z,17Z)) + D-Galactose  (cytosol)
   Genes: CylT019635-RA
   Note: Reaction included by getModelFromHomology

235. Galactolipid galactosyltransferase(20:5(5Z,8Z,11Z,14Z,17Z)/20:5(5Z,8Z,11Z,14Z,17Z)) (GGGT_EPA_EPA_1_c)
   2 1,2-Diacyl-3-O-galactosyl-sn-glycerol(20:5(5Z,8Z,11Z,14Z,17Z)/20:5(5Z,8Z,11Z,14Z,17Z)) -> 1,2-Diacyl-sn-glycerol(20:5(5Z,8Z,11Z,14Z,17Z)/20:5(5Z,8Z,11Z,14Z,17Z)) + Digalactosyl-diacylglycerol(20:5(5Z,8Z,11Z,14Z,17Z)/20:5(5Z,8Z,11Z,14Z,17Z))  (cytosol)
   Genes: CylT008927-RA
   Note: Reaction included by getModelFromHomology

236. Galactolipid galactosyltransferase(20:5(5Z,8Z,11Z,14Z,17Z)/20:5(5Z,8Z,11Z,14Z,17Z)) (GGGT_EPA_EPA_2_c)
   1,2-Diacyl-3-O-galactosyl-sn-glycerol(20:5(5Z,8Z,11Z,14Z,17Z)/16:1(9Z)) + 1,2-Diacyl-3-O-galactosyl-sn-glycerol(20:5(5Z,8Z,11Z,14Z,17Z)/20:5(5Z,8Z,11Z,14Z,17Z)) -> 1,2-Diacyl-sn-glycerol(20:5(5Z,8Z,11Z,14Z,17Z)/16:1(9Z)) + Digalactosyl-diacylglycerol(20:5(5Z,8Z,11Z,14Z,17Z)/20:5(5Z,8Z,11Z,14Z,17Z))  (cytosol)
   Genes: CylT008927-RA
   Note: Reaction included by getModelFromHomology

237. Monogalactosyldiacylglycerol synthase(20:5(5Z,8Z,11Z,14Z,17Z)/16:1(9Z)) (MGDGS_EPA_HDE_c)
   1,2-Diacyl-sn-glycerol(20:5(5Z,8Z,11Z,14Z,17Z)/16:1(9Z)) + UDPgalactose -> 1,2-Diacyl-3-O-galactosyl-sn-glycerol(20:5(5Z,8Z,11Z,14Z,17Z)/16:1(9Z)) + H+ + UDP C9H11N2O12P2  (cytosol)
   Genes: CylT001891-RA or CylT008022-RA or CylT009158-RA or CylT029590-RA
   Note: Reaction included by getModelFromHomology

238. UDP-galactose-dependent DGDG synthase(20:5(5Z,8Z,11Z,14Z,17Z)/16:1(9Z)) (DGDGS_EPA_HDE_c)
   1,2-Diacyl-3-O-galactosyl-sn-glycerol(20:5(5Z,8Z,11Z,14Z,17Z)/16:1(9Z)) + UDPgalactose -> Digalactosyl-diacylglycerol(20:5(5Z,8Z,11Z,14Z,17Z)/16:1(9Z)) + H+ + UDP C9H11N2O12P2  (cytosol)
   Genes: CylT001094-RA or CylT022892-RA
   Note: Reaction included by getModelFromHomology

239. Digalactosyl-diacylglycerol galactohydrolase (20:5(5Z,8Z,11Z,14Z,17Z)/16:1(9Z)) (DGDGGH_EPA_HDE_c)
   Digalactosyl-diacylglycerol(20:5(5Z,8Z,11Z,14Z,17Z)/16:1(9Z)) + H2O -> 1,2-Diacyl-3-O-galactosyl-sn-glycerol(20:5(5Z,8Z,11Z,14Z,17Z)/16:1(9Z)) + D-Galactose  (cytosol)
   Genes: CylT019635-RA
   Note: Reaction included by getModelFromHomology

240. Galactolipid galactosyltransferase(20:5(5Z,8Z,11Z,14Z,17Z)/16:1(9Z)) (GGGT_EPA_HDE_1_c)
   1,2-Diacyl-3-O-galactosyl-sn-glycerol(20:5(5Z,8Z,11Z,14Z,17Z)/16:1(9Z)) + 1,2-Diacyl-3-O-galactosyl-sn-glycerol(20:5(5Z,8Z,11Z,14Z,17Z)/20:5(5Z,8Z,11Z,14Z,17Z)) -> 1,2-Diacyl-sn-glycerol(20:5(5Z,8Z,11Z,14Z,17Z)/20:5(5Z,8Z,11Z,14Z,17Z)) + Digalactosyl-diacylglycerol(20:5(5Z,8Z,11Z,14Z,17Z)/16:1(9Z))  (cytosol)
   Genes: CylT008927-RA
   Note: Reaction included by getModelFromHomology

241. Galactolipid galactosyltransferase(20:5(5Z,8Z,11Z,14Z,17Z)/16:1(9Z)) (GGGT_EPA_HDE_2_c)
   2 1,2-Diacyl-3-O-galactosyl-sn-glycerol(20:5(5Z,8Z,11Z,14Z,17Z)/16:1(9Z)) -> 1,2-Diacyl-sn-glycerol(20:5(5Z,8Z,11Z,14Z,17Z)/16:1(9Z)) + Digalactosyl-diacylglycerol(20:5(5Z,8Z,11Z,14Z,17Z)/16:1(9Z))  (cytosol)
   Genes: CylT008927-RA
   Note: Reaction included by getModelFromHomology

242. Galactolipid galactosyltransferase(20:5(5Z,8Z,11Z,14Z,17Z)/16:1(9Z)) (GGGT_EPA_HDE_3_c)
   1,2-Diacyl-3-O-galactosyl-sn-glycerol(14:0/16:0) + 1,2-Diacyl-3-O-galactosyl-sn-glycerol(20:5(5Z,8Z,11Z,14Z,17Z)/16:1(9Z)) -> 1,2-Diacyl-sn-glycerol(14:0/16:0) + Digalactosyl-diacylglycerol(20:5(5Z,8Z,11Z,14Z,17Z)/16:1(9Z))  (cytosol)
   Genes: CylT008927-RA
   Note: Reaction included by getModelFromHomology

243. Monogalactosyldiacylglycerol synthase(14:0/16:0) (MGDGS_MYRS_PALM_c)
   1,2-Diacyl-sn-glycerol(14:0/16:0) + UDPgalactose -> 1,2-Diacyl-3-O-galactosyl-sn-glycerol(14:0/16:0) + H+ + UDP C9H11N2O12P2  (cytosol)
   Genes: CylT001891-RA or CylT008022-RA or CylT009158-RA or CylT029590-RA
   Note: Reaction included by getModelFromHomology

244. UDP-galactose-dependent DGDG synthase(14:0/16:0) (DGDGS_MYRS_PALM_c)
   1,2-Diacyl-3-O-galactosyl-sn-glycerol(14:0/16:0) + UDPgalactose -> Digalactosyl-diacylglycerol(14:0/16:0) + H+ + UDP C9H11N2O12P2  (cytosol)
   Genes: CylT001094-RA or CylT022892-RA
   Note: Reaction included by getModelFromHomology

245. Digalactosyl-diacylglycerol galactohydrolase (14:0/16:0) (DGDGGH_MYRS_PALM_c)
   Digalactosyl-diacylglycerol(14:0/16:0) + H2O -> 1,2-Diacyl-3-O-galactosyl-sn-glycerol(14:0/16:0) + D-Galactose  (cytosol)
   Genes: CylT019635-RA
   Note: Reaction included by getModelFromHomology

246. Galactolipid galactosyltransferase(20:5(5Z,8Z,11Z,14Z,17Z)/20:5(5Z,8Z,11Z,14Z,17Z)) (GGGT_EPA_EPA_3_c)
   1,2-Diacyl-3-O-galactosyl-sn-glycerol(14:0/16:0) + 1,2-Diacyl-3-O-galactosyl-sn-glycerol(20:5(5Z,8Z,11Z,14Z,17Z)/20:5(5Z,8Z,11Z,14Z,17Z)) -> 1,2-Diacyl-sn-glycerol(14:0/16:0) + Digalactosyl-diacylglycerol(20:5(5Z,8Z,11Z,14Z,17Z)/20:5(5Z,8Z,11Z,14Z,17Z))  (cytosol)
   Genes: CylT008927-RA
   Note: Reaction included by getModelFromHomology

247. Galactolipid galactosyltransferase(14:0/16:0) (GGGT_MYRS_PALM_1_c)
   1,2-Diacyl-3-O-galactosyl-sn-glycerol(14:0/16:0) + 1,2-Diacyl-3-O-galactosyl-sn-glycerol(20:5(5Z,8Z,11Z,14Z,17Z)/20:5(5Z,8Z,11Z,14Z,17Z)) -> 1,2-Diacyl-sn-glycerol(20:5(5Z,8Z,11Z,14Z,17Z)/20:5(5Z,8Z,11Z,14Z,17Z)) + Digalactosyl-diacylglycerol(14:0/16:0)  (cytosol)
   Genes: CylT008927-RA
   Note: Reaction included by getModelFromHomology

248. Galactolipid galactosyltransferase(14:0/16:0) (GGGT_MYRS_PALM_2_c)
   1,2-Diacyl-3-O-galactosyl-sn-glycerol(14:0/16:0) + 1,2-Diacyl-3-O-galactosyl-sn-glycerol(20:5(5Z,8Z,11Z,14Z,17Z)/16:1(9Z)) -> 1,2-Diacyl-sn-glycerol(20:5(5Z,8Z,11Z,14Z,17Z)/16:1(9Z)) + Digalactosyl-diacylglycerol(14:0/16:0)  (cytosol)
   Genes: CylT008927-RA
   Note: Reaction included by getModelFromHomology

249. Galactolipid galactosyltransferase(14:0/16:0) (GGGT_MYRS_PALM_3_c)
   2 1,2-Diacyl-3-O-galactosyl-sn-glycerol(14:0/16:0) -> 1,2-Diacyl-sn-glycerol(14:0/16:0) + Digalactosyl-diacylglycerol(14:0/16:0)  (cytosol)
   Genes: CylT008927-RA
   Note: Reaction included by getModelFromHomology

250. Galactolipid galactosyltransferase(14:0/16:0) (GGGT_MYRS_PALM_4_c)
   1,2-Diacyl-3-O-galactosyl-sn-glycerol(14:0/16:0) + 1,2-Diacyl-3-beta-D-galactosyl-sn-glycerol (n-C16) -> 1,2-Diacyl-sn-glycerol (dihexadecanoyl, n-C16:0) + Digalactosyl-diacylglycerol(14:0/16:0)  (cytosol)
   Genes: CylT008927-RA
   Note: Reaction included by getModelFromHomology

251. UDPgalactose 1,2-diacylglycerol 3-beta-D-galactosyltransferase (n-C16 0) (MGDG160)
   1,2-Diacyl-sn-glycerol (dihexadecanoyl, n-C16:0) + UDPgalactose -> 1,2-Diacyl-3-beta-D-galactosyl-sn-glycerol (n-C16) + H+ + UDP C9H11N2O12P2  (cytosol)
   Genes: CylT001891-RA or CylT008022-RA or CylT009158-RA or CylT029590-RA
   Note: Reaction included by getModelFromHomology

252. UDP-galactose-dependent DGDG synthase(16:0/16:0) (DGDGS_PALM_PALM_c)
   1,2-Diacyl-3-beta-D-galactosyl-sn-glycerol (n-C16) + UDPgalactose -> Digalactosyl-diacylglycerol(n-C16) + H+ + UDP C9H11N2O12P2  (cytosol)
   Genes: CylT001094-RA or CylT022892-RA
   Note: Reaction included by getModelFromHomology

253. Digalactosyl-diacylglycerol galactohydrolase (16:0/16:0) (DGDGGH_PALM_PALM_c)
   Digalactosyl-diacylglycerol(n-C16) + H2O -> 1,2-Diacyl-3-beta-D-galactosyl-sn-glycerol (n-C16) + D-Galactose  (cytosol)
   Genes: CylT019635-RA
   Note: Reaction included by getModelFromHomology

254. Galactolipid galactosyltransferase(20:5(5Z,8Z,11Z,14Z,17Z)/20:5(5Z,8Z,11Z,14Z,17Z)) (GGGT_EPA_EPA_4_c)
   1,2-Diacyl-3-O-galactosyl-sn-glycerol(20:5(5Z,8Z,11Z,14Z,17Z)/20:5(5Z,8Z,11Z,14Z,17Z)) + 1,2-Diacyl-3-beta-D-galactosyl-sn-glycerol (n-C16) -> 1,2-Diacyl-sn-glycerol (dihexadecanoyl, n-C16:0) + Digalactosyl-diacylglycerol(20:5(5Z,8Z,11Z,14Z,17Z)/20:5(5Z,8Z,11Z,14Z,17Z))  (cytosol)
   Genes: CylT008927-RA
   Note: Reaction included by getModelFromHomology

255. Galactolipid galactosyltransferase(20:5(5Z,8Z,11Z,14Z,17Z)/16:1(9Z)) (GGGT_EPA_HDE_4_c)
   1,2-Diacyl-3-O-galactosyl-sn-glycerol(20:5(5Z,8Z,11Z,14Z,17Z)/16:1(9Z)) + 1,2-Diacyl-3-beta-D-galactosyl-sn-glycerol (n-C16) -> 1,2-Diacyl-sn-glycerol (dihexadecanoyl, n-C16:0) + Digalactosyl-diacylglycerol(20:5(5Z,8Z,11Z,14Z,17Z)/16:1(9Z))  (cytosol)
   Genes: CylT008927-RA
   Note: Reaction included by getModelFromHomology

256. Galactolipid galactosyltransferase(16:0/16:0) (GGGT_PALM_PALM_1_c)
   1,2-Diacyl-3-O-galactosyl-sn-glycerol(20:5(5Z,8Z,11Z,14Z,17Z)/20:5(5Z,8Z,11Z,14Z,17Z)) + 1,2-Diacyl-3-beta-D-galactosyl-sn-glycerol (n-C16) -> 1,2-Diacyl-sn-glycerol(20:5(5Z,8Z,11Z,14Z,17Z)/20:5(5Z,8Z,11Z,14Z,17Z)) + Digalactosyl-diacylglycerol(n-C16)  (cytosol)
   Genes: CylT008927-RA
   Note: Reaction included by getModelFromHomology

257. Galactolipid galactosyltransferase(16:0/16:0) (GGGT_PALM_PALM_2_c)
   1,2-Diacyl-3-O-galactosyl-sn-glycerol(20:5(5Z,8Z,11Z,14Z,17Z)/16:1(9Z)) + 1,2-Diacyl-3-beta-D-galactosyl-sn-glycerol (n-C16) -> 1,2-Diacyl-sn-glycerol(20:5(5Z,8Z,11Z,14Z,17Z)/16:1(9Z)) + Digalactosyl-diacylglycerol(n-C16)  (cytosol)
   Genes: CylT008927-RA
   Note: Reaction included by getModelFromHomology

258. Galactolipid galactosyltransferase(16:0/16:0) (GGGT_PALM_PALM_3_c)
   1,2-Diacyl-3-O-galactosyl-sn-glycerol(14:0/16:0) + 1,2-Diacyl-3-beta-D-galactosyl-sn-glycerol (n-C16) -> 1,2-Diacyl-sn-glycerol(14:0/16:0) + Digalactosyl-diacylglycerol(n-C16)  (cytosol)
   Genes: CylT008927-RA
   Note: Reaction included by getModelFromHomology

259. Galactolipid galactosyltransferase(16:0/16:0) (GGGT_PALM_PALM_4_c)
   2 1,2-Diacyl-3-beta-D-galactosyl-sn-glycerol (n-C16) -> 1,2-Diacyl-sn-glycerol (dihexadecanoyl, n-C16:0) + Digalactosyl-diacylglycerol(n-C16)  (cytosol)
   Genes: CylT008927-RA
   Note: Reaction included by getModelFromHomology

260. Galactolipid galactosyltransferase(16:0/16:0) (GGGT_PALM_PALM_5_c)
   1,2-Diacyl-3-beta-D-galactosyl-sn-glycerol (n-C16) + Monogalactosyldiacylglycerol (1-(9Z)-octadecenoyl,2-(9Z)-hexadecenoyl, 18:1(9Z)/16:1(9Z)) -> 1,2-Diacyl-sn-glycerol (1-(9Z)-octadecenoyl,2-(9Z)-hexadecenoyl, 18:1(9Z)/16:1(9Z)) + Digalactosyl-diacylglycerol(n-C16)  (cytosol)
   Genes: CylT008927-RA
   Note: Reaction included by getModelFromHomology

261. Monogalactosyldiacylglycerol synthase(18:1(9Z)/16:1(9Z)) (MGDGS_OLE_HDE_c)
   1,2-Diacyl-sn-glycerol (1-(9Z)-octadecenoyl,2-(9Z)-hexadecenoyl, 18:1(9Z)/16:1(9Z)) + UDPgalactose -> H+ + Monogalactosyldiacylglycerol (1-(9Z)-octadecenoyl,2-(9Z)-hexadecenoyl, 18:1(9Z)/16:1(9Z)) + UDP C9H11N2O12P2  (cytosol)
   Genes: CylT001891-RA or CylT008022-RA or CylT009158-RA or CylT029590-RA
   Note: Reaction included by getModelFromHomology

262. UDP-galactose-dependent DGDG synthase(18:1(9Z)/16:1(9Z)) (DGDGS_OLE_HDE)
   Monogalactosyldiacylglycerol (1-(9Z)-octadecenoyl,2-(9Z)-hexadecenoyl, 18:1(9Z)/16:1(9Z)) + UDPgalactose -> Digalactosyldiacylglycerol (1-(9Z)-octadecenoyl,2-(9Z)-hexadecenoyl, 18:1(9Z)/16:1(9Z)) + H+ + UDP C9H11N2O12P2  (cytosol)
   Genes: CylT001094-RA or CylT022892-RA
   Note: Reaction included by getModelFromHomology

263. Digalactosyl-diacylglycerol galactohydrolase (18:1(9Z)/16:1(9Z)) (DGDGGH_OLE_HDE_c)
   Digalactosyldiacylglycerol (1-(9Z)-octadecenoyl,2-(9Z)-hexadecenoyl, 18:1(9Z)/16:1(9Z)) + H2O -> D-Galactose + Monogalactosyldiacylglycerol (1-(9Z)-octadecenoyl,2-(9Z)-hexadecenoyl, 18:1(9Z)/16:1(9Z))  (cytosol)
   Genes: CylT019635-RA
   Note: Reaction included by getModelFromHomology

264. Galactolipid galactosyltransferase(20:5(5Z,8Z,11Z,14Z,17Z)/20:5(5Z,8Z,11Z,14Z,17Z)) (GGGT_EPA_EPA_5_c)
   1,2-Diacyl-3-O-galactosyl-sn-glycerol(20:5(5Z,8Z,11Z,14Z,17Z)/20:5(5Z,8Z,11Z,14Z,17Z)) + Monogalactosyldiacylglycerol (1-(9Z)-octadecenoyl,2-(9Z)-hexadecenoyl, 18:1(9Z)/16:1(9Z)) -> 1,2-Diacyl-sn-glycerol (1-(9Z)-octadecenoyl,2-(9Z)-hexadecenoyl, 18:1(9Z)/16:1(9Z)) + Digalactosyl-diacylglycerol(20:5(5Z,8Z,11Z,14Z,17Z)/20:5(5Z,8Z,11Z,14Z,17Z))  (cytosol)
   Genes: CylT008927-RA
   Note: Reaction included by getModelFromHomology

265. Galactolipid galactosyltransferase(20:5(5Z,8Z,11Z,14Z,17Z)/16:1(9Z)) (GGGT_EPA_HDE_5_c)
   1,2-Diacyl-3-O-galactosyl-sn-glycerol(20:5(5Z,8Z,11Z,14Z,17Z)/16:1(9Z)) + Monogalactosyldiacylglycerol (1-(9Z)-octadecenoyl,2-(9Z)-hexadecenoyl, 18:1(9Z)/16:1(9Z)) -> 1,2-Diacyl-sn-glycerol (1-(9Z)-octadecenoyl,2-(9Z)-hexadecenoyl, 18:1(9Z)/16:1(9Z)) + Digalactosyl-diacylglycerol(20:5(5Z,8Z,11Z,14Z,17Z)/16:1(9Z))  (cytosol)
   Genes: CylT008927-RA
   Note: Reaction included by getModelFromHomology

266. Galactolipid galactosyltransferase(14:0/16:0) (GGGT_MYRS_PALM_5_c)
   1,2-Diacyl-3-O-galactosyl-sn-glycerol(14:0/16:0) + Monogalactosyldiacylglycerol (1-(9Z)-octadecenoyl,2-(9Z)-hexadecenoyl, 18:1(9Z)/16:1(9Z)) -> 1,2-Diacyl-sn-glycerol (1-(9Z)-octadecenoyl,2-(9Z)-hexadecenoyl, 18:1(9Z)/16:1(9Z)) + Digalactosyl-diacylglycerol(14:0/16:0)  (cytosol)
   Genes: CylT008927-RA
   Note: Reaction included by getModelFromHomology

267. Galactolipid galactosyltransferase(18:1(9Z)/16:1(9Z)) (GGGT_OLE_HDE_1_c)
   1,2-Diacyl-3-O-galactosyl-sn-glycerol(20:5(5Z,8Z,11Z,14Z,17Z)/20:5(5Z,8Z,11Z,14Z,17Z)) + Monogalactosyldiacylglycerol (1-(9Z)-octadecenoyl,2-(9Z)-hexadecenoyl, 18:1(9Z)/16:1(9Z)) -> 1,2-Diacyl-sn-glycerol(20:5(5Z,8Z,11Z,14Z,17Z)/20:5(5Z,8Z,11Z,14Z,17Z)) + Digalactosyldiacylglycerol (1-(9Z)-octadecenoyl,2-(9Z)-hexadecenoyl, 18:1(9Z)/16:1(9Z))  (cytosol)
   Genes: CylT008927-RA
   Note: Reaction included by getModelFromHomology

268. Galactolipid galactosyltransferase(18:1(9Z)/16:1(9Z)) (GGGT_OLE_HDE_2_c)
   1,2-Diacyl-3-O-galactosyl-sn-glycerol(20:5(5Z,8Z,11Z,14Z,17Z)/16:1(9Z)) + Monogalactosyldiacylglycerol (1-(9Z)-octadecenoyl,2-(9Z)-hexadecenoyl, 18:1(9Z)/16:1(9Z)) -> 1,2-Diacyl-sn-glycerol(20:5(5Z,8Z,11Z,14Z,17Z)/16:1(9Z)) + Digalactosyldiacylglycerol (1-(9Z)-octadecenoyl,2-(9Z)-hexadecenoyl, 18:1(9Z)/16:1(9Z))  (cytosol)
   Genes: CylT008927-RA
   Note: Reaction included by getModelFromHomology

269. Galactolipid galactosyltransferase(18:1(9Z)/16:1(9Z)) (GGGT_OLE_HDE_3_c)
   1,2-Diacyl-3-O-galactosyl-sn-glycerol(14:0/16:0) + Monogalactosyldiacylglycerol (1-(9Z)-octadecenoyl,2-(9Z)-hexadecenoyl, 18:1(9Z)/16:1(9Z)) -> 1,2-Diacyl-sn-glycerol(14:0/16:0) + Digalactosyldiacylglycerol (1-(9Z)-octadecenoyl,2-(9Z)-hexadecenoyl, 18:1(9Z)/16:1(9Z))  (cytosol)
   Genes: CylT008927-RA
   Note: Reaction included by getModelFromHomology

270. Galactolipid galactosyltransferase(18:1(9Z)/16:1(9Z)) (GGGT_OLE_HDE_4_c)
   1,2-Diacyl-3-beta-D-galactosyl-sn-glycerol (n-C16) + Monogalactosyldiacylglycerol (1-(9Z)-octadecenoyl,2-(9Z)-hexadecenoyl, 18:1(9Z)/16:1(9Z)) -> 1,2-Diacyl-sn-glycerol (dihexadecanoyl, n-C16:0) + Digalactosyldiacylglycerol (1-(9Z)-octadecenoyl,2-(9Z)-hexadecenoyl, 18:1(9Z)/16:1(9Z))  (cytosol)
   Genes: CylT008927-RA
   Note: Reaction included by getModelFromHomology

271. Galactolipid galactosyltransferase(18:1(9Z)/16:1(9Z)) (GGGT_OLE_HDE_5_c)
   2 Monogalactosyldiacylglycerol (1-(9Z)-octadecenoyl,2-(9Z)-hexadecenoyl, 18:1(9Z)/16:1(9Z)) -> 1,2-Diacyl-sn-glycerol (1-(9Z)-octadecenoyl,2-(9Z)-hexadecenoyl, 18:1(9Z)/16:1(9Z)) + Digalactosyldiacylglycerol (1-(9Z)-octadecenoyl,2-(9Z)-hexadecenoyl, 18:1(9Z)/16:1(9Z))  (cytosol)
   Genes: CylT008927-RA
   Note: Reaction included by getModelFromHomology

272. Monogalactosyl-diacylglycerol galactohydrolase (18:1(9Z)/16:1(9Z)) (MGDGGH_OLE_HDE_c)
   H2O + Monogalactosyldiacylglycerol (1-(9Z)-octadecenoyl,2-(9Z)-hexadecenoyl, 18:1(9Z)/16:1(9Z)) -> 1,2-Diacyl-sn-glycerol (1-(9Z)-octadecenoyl,2-(9Z)-hexadecenoyl, 18:1(9Z)/16:1(9Z)) + D-Galactose  (cytosol)
   Genes: CylT002673-RA or CylT003454-RA
   Note: Reaction included by getModelFromHomology

273. Monogalactosyl-diacylglycerol galactohydrolase (16:0/16:0) (MGDGGH_PALM_PALM_c)
   1,2-Diacyl-3-beta-D-galactosyl-sn-glycerol (n-C16) + H2O -> 1,2-Diacyl-sn-glycerol (dihexadecanoyl, n-C16:0) + D-Galactose  (cytosol)
   Genes: CylT002673-RA or CylT003454-RA
   Note: Reaction included by getModelFromHomology

274. Monogalactosyl-diacylglycerol galactohydrolase (14:0/16:0) (MGDGGH_MYRS_PALM_c)
   1,2-Diacyl-3-O-galactosyl-sn-glycerol(14:0/16:0) + H2O -> 1,2-Diacyl-sn-glycerol(14:0/16:0) + D-Galactose  (cytosol)
   Genes: CylT002673-RA or CylT003454-RA
   Note: Reaction included by getModelFromHomology

275. Monogalactosyl-diacylglycerol galactohydrolase (20:5(5Z,8Z,11Z,14Z,17Z)/16:1(9Z)) (MGDGGH_EPA_HDE_c)
   1,2-Diacyl-3-O-galactosyl-sn-glycerol(20:5(5Z,8Z,11Z,14Z,17Z)/16:1(9Z)) + H2O -> 1,2-Diacyl-sn-glycerol(20:5(5Z,8Z,11Z,14Z,17Z)/16:1(9Z)) + D-Galactose  (cytosol)
   Genes: CylT002673-RA or CylT003454-RA
   Note: Reaction included by getModelFromHomology

276. Monogalactosyl-diacylglycerol galactohydrolase (20:5(5Z,8Z,11Z,14Z,17Z)/20:5(5Z,8Z,11Z,14Z,17Z)) (MGDGGH_EPA_EPA_c)
   1,2-Diacyl-3-O-galactosyl-sn-glycerol(20:5(5Z,8Z,11Z,14Z,17Z)/20:5(5Z,8Z,11Z,14Z,17Z)) + H2O -> 1,2-Diacyl-sn-glycerol(20:5(5Z,8Z,11Z,14Z,17Z)/20:5(5Z,8Z,11Z,14Z,17Z)) + D-Galactose  (cytosol)
   Genes: CylT002673-RA or CylT003454-RA
   Note: Reaction included by getModelFromHomology